Tyrosine metabolism - Endozoicomonas sp. GU-1
KEGG pathway eng00350
Organism: Endozoicomonas sp. GU-1 (Prokaryotes > Bacteria > other Gammaproteobacteria > Endozoicomonas)
The steps and any description are KEGG's general ones. This genome's genes are matched to them by orthology.
Only part of this genome's gene assignments is listed here.
Class: Metabolism > Amino acid metabolism

## Tyrosine degradation, tyrosine => homogentisate (module M00044, partly present)
1) L-Tyrosine <=> 3-(4-Hydroxyphenyl)pyruvate. L-Tyrosine + 2-Oxoglutarate <=> 3-(4-Hydroxyphenyl)pyruvate + L-Glutamate (R00734, EC 2.6.1.1, 2.6.1.9). Catalysed by aspartate aminotransferase: O2T12_11365; histidinol-phosphate aminotransferase: O2T12_03065, hisC (O2T12_11310).
2) 3-(4-Hydroxyphenyl)pyruvate => Homogentisate. 3-(4-Hydroxyphenyl)pyruvate + Oxygen <=> Homogentisate + CO2 (R02521, EC 1.13.11.27). Catalysed by 4-hydroxyphenylpyruvate dioxygenase: hppD (O2T12_14115).
3) Homogentisate => 4-Maleylacetoacetate. Homogentisate + Oxygen <=> 4-Maleylacetoacetate (R02519, EC 1.13.11.5). Catalysed by homogentisate 1,2-dioxygenase: hmgA (O2T12_19040).
4) 4-Maleylacetoacetate <=> 4-Fumarylacetoacetate (R03181, EC 5.2.1.2). Catalysed by maleylacetoacetate isomerase: maiA (O2T12_19050).
5) 4-Fumarylacetoacetate => Acetoacetate + Fumarate. Acetoacetate + Fumarate <=> 4-Fumarylacetoacetate + H2O (R01364, EC 3.7.1.2). Catalysed by fumarylacetoacetase: fahA (O2T12_19045).

## Further reactions
- 2,4-Dihydroxyhept-2-enedioate => Succinate semialdehyde. Succinate semialdehyde + Pyruvate <=> 2,4-Dihydroxyhept-2-enedioate (R01647, EC 4.1.2.52). Catalysed by 4-hydroxy-2-oxoheptanedioate aldolase: O2T12_21205.
- 3,4-Dihydroxyphenylethyleneglycol <=> 3,4-Dihydroxymandelaldehyde. 3,4-Dihydroxyphenylethyleneglycol + NAD+ <=> 3,4-Dihydroxymandelaldehyde + NADH + H+ (R04880, EC 1.1.1.1). Catalysed by alcohol dehydrogenase: O2T12_01675; S-(hydroxymethyl)glutathione dehydrogenase / alcohol dehydrogenase: O2T12_11645; acetaldehyde dehydrogenase / alcohol dehydrogenase: adhE (O2T12_19865); alcohol dehydrogenase, propanol-preferring: adhP (O2T12_06715); alcohol dehydrogenase: O2T12_24395.
